Nucleotides and nucleic acids in Bacillus subtilis subsp. subtilis str. 168
Subsystem of PaL2_transposed_filled_constrained (YahyaFarooqi/AntiGEM), a genome-scale metabolic model of Bacillus subtilis subsp. subtilis str. 168. It holds 4 reactions and 6 genes.
The model file names no subsystems; reactions are grouped by the subsystem or pathway that their identifiers have in BiGG, VMH, KEGG or MetaCyc, so a group may be only a fragment of its pathway.

reaction | equation | compartment | EC | gene rule | PMID
Phosphoribosylformylglycinamidine synthase | ATP + N2-Formyl-N1-(5-phospho-D-ribosyl)glycinamide + L-Glutamine + H2O -> ADP + 2-(Formamido)-N1-(5-phospho-D-ribosyl)acetamidine + L-Glutamate + 2 H+ + Phosphate | cytosol | 6.3.5.3 | purL and purQ and purS | -
Phosphoribosylaminoimidazole synthetase | ATP + 2-(Formamido)-N1-(5-phospho-D-ribosyl)acetamidine -> ADP + 5-amino-1-(5-phospho-D-ribosyl)imidazole + H+ + Phosphate | cytosol | 6.3.3.1 | purM | -
3  nucleotidase  3  AMP | 3 AMP + H2O -> Adenosine + Phosphate | cytosol | 3.1.3.6 | yfkN | - Closed in the default model.
Uridylate kinase (dUMP) | ADP + DUDP -> ATP + DUMP | cytosol | 2.7.4.13, 2.7.4.4, 2.7.4.9 | tmk | -

Genes: purM, purL, purQ, purS, yfkN, tmk